2702.194 (emmamglass/bacterialvaginosis_interactions): Thiamine metabolism
Organism: Gardnerella vaginalis
8 reactions and 7 genes.
The model file names no subsystems; reactions are grouped by the subsystem or pathway that their identifiers have in BiGG, VMH, KEGG or MetaCyc, so a group may be only a fragment of its pathway.
Identifiers like gvg:HMPREF0421_21010 are KEGG genes, often of other species, which seem to stand in for this genome's matching genes.

1. Thiamin Hydrolase (rxn32104_c), EC 3.5.99.2
   Toxopyrimidine + 4-Methyl-5--2-hydroxyethyl-thiazole -> H2O + Thiamin  (cytosol)
   Genes: gvg:HMPREF0421_21010

2. Thiamine Pyrophosphokinase (rxn32226_c), EC 2.7.6.2
   Thiamin + ATP <-> TPP + AMP + H+  (cytosol)
   Genes: gvg:HMPREF0421_21167

3. Thiamin Diphosphate Phosphohydrolase (rxn31790_c), EC 3.6.1.15
   H2O + TPP <-> Phosphate + H+ + Thiamine phosphate  (cytosol)
   Genes: psuu:Psuf_007680

4. Rxnqt-4191.D (rxn33098_c), EC 3.1.3.-, 3.1.3.100, 3.1.3.2
   Thiamine phosphate + H2O -> Phosphate + H+ + Thiamin  (cytosol)
   Genes: psuu:Psuf_007680

5. glycine oxidase (rxn07295_c), EC 1.4.3.19
   Glycine -> Iminoglycine + 2 H+  (cytosol)
   Genes: gvg:HMPREF0421_20253

6. Hydroxyethylthiazole Kinase (rxn31983_c), EC 2.7.1.50
   ATP + 4-Methyl-5--2-hydroxyethyl-thiazole <-> 4-Methyl-5--2-phosphoethyl-thiazole + ADP + H+  (cytosol)
   Genes: gvh:HMPREF9231_0090 or gvh:HMPREF9231_0999

7. Hydroxymethylpyrimidine Kinase (Phosphorylating) (rxn28046_c), EC 2.7.1.49
   ATP + Toxopyrimidine <-> ADP + H+ + 4-Amino-5-phosphomethyl-2-methylpyrimidine  (cytosol)
   Genes: gvg:HMPREF0421_20209

8. Hydroxymethylpyrimidine Phosphokinase (rxn28109_c), EC 2.7.4.7
   4-Amino-5-phosphomethyl-2-methylpyrimidine + ATP <-> 4-Amino-2-methyl-5-diphosphomethylpyrimidine + ADP  (cytosol)
   Genes: gvg:HMPREF0421_20209

Genes: gvg:HMPREF0421_21167, gvg:HMPREF0421_21010, gvg:HMPREF0421_20253, gvh:HMPREF9231_0090, gvh:HMPREF9231_0999, gvg:HMPREF0421_20209, psuu:Psuf_007680